Fatty acid oxidation in Enterococcus faecalis Com 2
Subsystem of AGORA2 Enterococcus faecalis Com 2, a genome-scale metabolic model of Enterococcus faecalis Com 2, version 2.01. It holds 3 reactions and 5 genes.

1. Acetyl Coenzyme A Carboxylase (ACCOAC), EC 6.4.1.2
   Acetyl-CoA + ATP + Bicarbonate → ADP + proton + Malonyl-CoA + hydrogenphosphate  (cytosol)
   Genes: UE5_RS03645

2. Malonyl Coenzyme A-Acp Transacylase (MCOATA), EC 2.3.1.85
   acyl carrier protein + Malonyl-CoA ⇌ Coenzyme A + Malonyl-[acyl-carrier protein]  (cytosol)
   Genes: UE5_RS16315

3. Acetyl Coenzyme A Acp Transacylase (ACOATA), EC 2.3.1.38
   acyl carrier protein + Acetyl-CoA ⇌ Acetyl-ACP + Coenzyme A  (cytosol)
   Genes: UE5_RS16330 and (UE5_RS16305 or UE5_RS05250)